Nostoc-punctiforme (paromita98/RECONSTRUCTION-OF-GENOME-SCALE-METABOLIC-MODEL): trehalose biosynthesis IV
Organism: Nostoc punctiforme
3 reactions.

1. Maltose alpha-D-glucosylmutase, EC 5.4.99.16
   Maltose <=> TRHL  (cytosol)

2. Maltose alpha-D-glucosylmutase, EC 5.4.99.16
   alpha-Maltose <=> TRHL  (cytosol)

3. Maltose alpha-D-glucosylmutase, EC 5.4.99.16
   beta-Maltose <=> TRHL  (cytosol)